SRR9220310.asm1 (Gibbons-Lab/2021_microbiome_course_data): Alanine and Aspartate Metabolism
Organism: an organism or community that the file does not name
8 reactions and 9 genes.
The model file names no subsystems; reactions are grouped by the subsystem or pathway that their identifiers have in BiGG, VMH, KEGG or MetaCyc, so a group may be only a fragment of its pathway.

1. Alanine racemase, EC 5.1.1.1
   L-Alanine <=> D-Alanine  (cytosol)
   Genes: k141_66_44 or k141_93_9

2. L-alanine transaminase, EC 2.6.1.2
   2-Oxoglutarate + L-Alanine <=> L-Glutamate + Pyruvate  (cytosol)
   Genes: k141_54_26 or k141_84_61

3. Aspartate transaminase, EC 2.6.1.1
   2-Oxoglutarate + L-Aspartate <=> L-Glutamate + Oxaloacetate  (cytosol)
   Genes: k141_54_26 or k141_84_105

4. L-asparaginase, EC 3.5.1.1, 3.5.1.38, 3.5.5.4
   L-Asparagine + H2O => L-Aspartate + Ammonium  (periplasm)
   Genes: k141_50_18

5. L-asparaginase, EC 3.5.1.1, 3.5.1.38, 3.5.5.4
   L-Asparagine + H2O => L-Aspartate + Ammonium  (cytosol)
   Genes: k141_21_7 or k141_50_18

6. Asparagine synthase (glutamine-hydrolysing), EC 6.3.5.4
   L-Aspartate + ATP + L-Glutamine + H2O => AMP + L-Asparagine + L-Glutamate + H+ + Diphosphate  (cytosol)
   Genes: k141_21_7

7. Asparagine synthetase, EC 6.3.1.1, 6.3.5.4
   L-Aspartate + ATP + Ammonium => AMP + L-Asparagine + H+ + Diphosphate  (cytosol)
   Genes: k141_47_13 or k141_50_18

8. L-aspartase, EC 4.3.1.1
   L-Aspartate => Fumarate + Ammonium  (cytosol)
   Genes: k141_36_27

Genes: k141_66_44, k141_93_9, k141_54_26, k141_84_61, k141_21_7, k141_50_18, k141_47_13, k141_36_27, k141_84_105